Gut microbiome atlas model msp_0007: Retinol metabolism
Organism: Bacteroides ovatus (metagenomic species pangenome msp_0007)
3 reactions.
The model file names no subsystems; reactions are grouped by the subsystem or pathway that their identifiers have in BiGG, VMH, KEGG or MetaCyc, so a group may be only a fragment of its pathway.

- NADH + H+ + Retinal => NAD + Retinol in the cytosol. Retinol:NAD+ oxidoreductase (EC 1.1.1.105, 1.1.1.1), no gene assigned.
- NADPH + H+ + Retinal => NADP + Retinol in the cytosol. retinol: NADP+ oxidoreductase (EC 1.1.1.-, 1.1.1.300), no gene assigned.
- NADP + 9-cis-Retinol <=> NADPH + H+ + 9-cis-Retinal in the cytosol. rxn11894 (EC 1.1.1.-), no gene assigned.